L-cysteine biosynthesis III (from L-homocysteine) in an organism or community that the file does not name
Subsystem of EL (cumbof/muODE), a genome-scale metabolic model of an organism or community that the file does not name. It holds 6 reactions and 1 gene.

reaction | equation | compartment | EC | gene rule | PMID
L-cystathionine cysteine-lyase (deaminating; 2-oxobutanoate-forming) | H2O + Cystathionine → NH3 + 2-Oxobutyrate + L-Cysteine | cytosol | 4.4.1.1, 4.4.1.28 | CP001726_1_298 | -
L-Cysteine hydrogen-sulfide-lyase (deaminating; pyruvate-forming) | H2O + L-Cysteine → Pyruvate + H+ + NH3 + H2S | cytosol | 4.4.1.1, 4.4.1.28 | CP001726_1_298 | -
L-Cystine L-Cysteine-lyase (deaminating) | H2O + L-Cystine ⇌ Pyruvate + NH3 + Thiocysteine | cytosol | 4.4.1.1, 4.4.1.28 | CP001726_1_298 | -
Selenomethionine methanethiol-lyase (deaminating) | H2O + Selenomethionine ⇌ NH3 + 2-Oxobutyrate + Methaneselenol | cytosol | 4.4.1.11 | CP001726_1_298 | -
Selenocystathionine Lysteine-lyase (deaminating) | H2O + Selenocystathionine ⇌ NH3 + 2-Oxobutyrate + Selenocysteine | cytosol | 4.4.1.1, 4.4.1.28 | CP001726_1_298 | -
2-Aminobut-2-enoate aminohydrolase (spontaneous) | H2O + 2-Aminobut-2-enoate → NH3 + 2-Oxobutyrate | cytosol | 4.4.1.11 | CP001726_1_298 | -